One subsystem of Kluyvera_ascorbata_ATCC_33433 (opencobra/cobratoolbox), a genome-scale metabolic model of Kluyvera ascorbata ATCC 33433: 17 reactions and 16 genes.

reaction | equation | compartment | EC | gene rule | PMID
ATP phosphoribosyltransferase | ATP + 5-Phospho-alpha-D-ribose 1-diphosphate => Diphosphate + 1-(5-Phosphoribosyl)-ATP | cytosol | 2.4.2.17 | g.241367.CDS.2996 | -
phosphoribosyl-ATP pyrophosphatase | H2O + 1-(5-Phosphoribosyl)-ATP => H+ + Diphosphate + 1-(5-Phosphoribosyl)-AMP | cytosol | 3.6.1.31 | g.241367.CDS.2704 and g.241367.CDS.2704 | -
phosphoribosyl-AMP cyclohydrolase | H2O + 1-(5-Phosphoribosyl)-AMP => 1-(5-Phosphoribosyl)-5-[(5-phosphoribosylamino)methylideneamino]imidazole-4-carboxamide | cytosol | 3.5.4.19 | g.241367.CDS.2704 and g.241367.CDS.2704 | -
1-(5-phosphoribosyl)-5-[(5-phosphoribosylamino)methylideneamino)imidazole-4-carboxamide isomerase | 1-(5-Phosphoribosyl)-5-[(5-phosphoribosylamino)methylideneamino]imidazole-4-carboxamide <=> 5-[(5-phospho-1-deoxyribulos-1-ylamino)methylideneamino]-1-(5-phosphoribosyl)imidazole-4-carboxamide | cytosol | 5.3.1.16 | g.241367.CDS.2074 | -
Imidazole-glycerol-3-phosphate synthase | L-glutamine + 5-[(5-phospho-1-deoxyribulos-1-ylamino)methylideneamino]-1-(5-phosphoribosyl)imidazole-4-carboxamide => H+ + L-glutamate(1-) + 5-Amino-1-(5-Phospho-D-ribosyl)imidazole-4-carboxamide + D-erythro-1-(Imidazol-4-yl)glycerol 3-phosphate | cytosol | 2.4.2.-, 4.1.3.-, 4.3.2. | g.241367.CDS.2461 and g.241367.CDS.2556 | -
imidazoleglycerol-phosphate dehydratase | D-erythro-1-(Imidazol-4-yl)glycerol 3-phosphate => H2O + 3-(Imidazol-4-yl)-2-oxopropyl phosphate | cytosol | 4.2.1.19 | g.241367.CDS.2835 | -
Histidinol-phosphate aminotransferase (EC 2.6.1.9) | 2-Oxoglutarate + L-Histidinol phosphate <=> L-glutamate(1-) + 3-(Imidazol-4-yl)-2-oxopropyl phosphate | cytosol | 2.6.1.9 | unknown gene and g.241367.CDS.2202 | -
Nforglu[c] amidohydrolase | H2O + N-Formyl-L-glutamate <=> L-glutamate(1-) + Formate | cytosol | 3.5.1.68 | g.241367.CDS.983 | -
histidinol-phosphatase | H2O + L-Histidinol phosphate => phosphate + L-Histidinol | cytosol | 3.1.3.15 | g.241367.CDS.2835 | -
histidinol dehydrogenase | H2O + 2 NAD+ + L-Histidinol => 3 H+ + 2 NADH + L-histidine | cytosol | 1.1.1.23 | g.241367.CDS.2575 | -
histidine decarboxylase | H+ + L-histidine => CO2 + histamium | cytosol | 4.1.1.22, 4.1.1.28 | g.241367.CDS.3802 | -
L-histidinol:NAD+ oxidoreductase | NAD+ + L-Histidinol <=> H+ + NADH + L-Histidinal | cytosol | - | g.241367.CDS.2575 or g.241367.CDS.2575 | -
L-histidinal:NAD+ oxidoreductase | H2O + NAD+ + L-Histidinal => 2 H+ + NADH + L-histidine | cytosol | - | g.241367.CDS.2575 or g.241367.CDS.2575 | -
Imidazole acetaldeyde dehydrogenase | H2O + NAD+ + imidazole-4-acetaldehyde => 2 H+ + NADH + imidazol-4-ylacetate | cytosol | 1.2.1.3 | g.241367.CDS.1844 or g.241367.CDS.355 | -
iad[c] amidohydrolase | H2O + Indole-3-acetamide => Ammonium + indole-3-acetate | cytosol | - | g.241367.CDS.2806 or g.241367.CDS.2837 | -
Imidazolonepropionase | H2O + 4-Imidazolone-5-propanoate => H+ + N-Formimidoyl-L-glutamate | cytosol | 3.5.2, 3.5.2.7 | g.241367.CDS.3380 | -
formimidoylglutamase | H2O + H+ + N-Formimidoyl-L-glutamate => L-glutamate(1-) + Formamide | cytosol | 3.5.3.8 | g.241367.CDS.3077 | -

Genes: g.241367.CDS.2996, g.241367.CDS.3077, g.241367.CDS.3802, g.241367.CDS.2575, g.241367.CDS.2835, g.241367.CDS.2202, g.241367.CDS.2461, g.241367.CDS.2556, g.241367.CDS.1844, g.241367.CDS.355, g.241367.CDS.2806, g.241367.CDS.2837, g.241367.CDS.3380, g.241367.CDS.983, g.241367.CDS.2704, g.241367.CDS.2074

Subsystem: Histidine metabolism